One subsystem of bin18.mdl (vicru93/Community-scale-metabolic-modelling-in-AD), a genome-scale metabolic model of an organism or community that the file does not name: 4 reactions and 12 genes.
The model file names no subsystems; reactions are grouped by the subsystem or pathway that their identifiers have in BiGG, VMH, KEGG or MetaCyc, so a group may be only a fragment of its pathway.

- H2O [cytosol] + ATP [cytosol] + Molybdate [extracellular space] => ADP [cytosol] + Phosphate [cytosol] + H+ [cytosol] + Molybdate [cytosol]. ATP phosphohydrolase (molybdate-importing) (EC 3.6.3.29), encoded by bin18_SPAdes_re-assembly_contigs.fa_assembly.RAST.CDS.1705_mRNA and bin18_SPAdes_re-assembly_contigs.fa_assembly.RAST.CDS.1406 and bin18_SPAdes_re-assembly_contigs.fa_assembly.RAST.CDS.1705 and bin18_SPAdes_re-assembly_contigs.fa_assembly.RAST.CDS.1406_mRNA.
- H+ + Molybdate + 5'-O-{[({[(5aR,8R,9aR)-2-amino-4-oxo-6-sulfanyl-7-sulfido-3,5,5a,8,9a,10-hexahydro-4H-pyrano[3,2-g]pteridin-8-yl]methoxy}phosphinato)oxy]phosphinato}adenosine => H2O + AMP + Mo-molybdopterin in the cytosol. adenylyl-molybdopterin:molybdate molybdate transferase (AMP-forming) (EC 2.10.1.1), encoded by bin18_SPAdes_re-assembly_contigs.fa_assembly.RAST.CDS.1760 and bin18_SPAdes_re-assembly_contigs.fa_assembly.RAST.CDS.1959_mRNA and bin18_SPAdes_re-assembly_contigs.fa_assembly.RAST.CDS.1959 and bin18_SPAdes_re-assembly_contigs.fa_assembly.RAST.CDS.1760_mRNA.
- H2O + (8S)-3',8-cyclo-7,8-dihydroguanosine 5'-triphosphate <=> PPi + 8-amino-2,12,12-trihydroxy-4,4a,5a,6,9,10,11,11a,12,12a-decahydro-[1,3,2]dioxaphosphinino[4',5':5,6]pyrano[3,2-g]pteridine 2-oxide in the cytosol. [c0] (EC 4.6.1.17), encoded by bin18_SPAdes_re-assembly_contigs.fa_assembly.RAST.CDS.295 and bin18_SPAdes_re-assembly_contigs.fa_assembly.RAST.CDS.295_mRNA.
- ATP + Molybdopterin <=> PPi + 5'-O-{[({[(5aR,8R,9aR)-2-amino-4-oxo-6-sulfanyl-7-sulfido-3,5,5a,8,9a,10-hexahydro-4H-pyrano[3,2-g]pteridin-8-yl]methoxy}phosphinato)oxy]phosphinato}adenosine in the cytosol. ATP:molybdopterin adenylyltransferase (EC 2.7.7.75), encoded by bin18_SPAdes_re-assembly_contigs.fa_assembly.RAST.CDS.1497 and bin18_SPAdes_re-assembly_contigs.fa_assembly.RAST.CDS.1497_mRNA.

Genes: bin18_SPAdes_re-assembly_contigs.fa_assembly.RAST.CDS.1705_mRNA, bin18_SPAdes_re-assembly_contigs.fa_assembly.RAST.CDS.1406, bin18_SPAdes_re-assembly_contigs.fa_assembly.RAST.CDS.1705, bin18_SPAdes_re-assembly_contigs.fa_assembly.RAST.CDS.1406_mRNA, bin18_SPAdes_re-assembly_contigs.fa_assembly.RAST.CDS.295, bin18_SPAdes_re-assembly_contigs.fa_assembly.RAST.CDS.295_mRNA, bin18_SPAdes_re-assembly_contigs.fa_assembly.RAST.CDS.1760, bin18_SPAdes_re-assembly_contigs.fa_assembly.RAST.CDS.1959_mRNA, bin18_SPAdes_re-assembly_contigs.fa_assembly.RAST.CDS.1959, bin18_SPAdes_re-assembly_contigs.fa_assembly.RAST.CDS.1760_mRNA, bin18_SPAdes_re-assembly_contigs.fa_assembly.RAST.CDS.1497, bin18_SPAdes_re-assembly_contigs.fa_assembly.RAST.CDS.1497_mRNA

Subsystem: molybdenum cofactor biosynthesis